One subsystem of AGORA2 Escherichia coli EC4402, a genome-scale metabolic model of Escherichia coli EC4402, version 2.01: 17 reactions and 21 genes.

reaction | equation | compartment | EC | gene rule | PMID
ATP phosphoribosyltransferase | ATP + 5-Phospho-alpha-D-ribose 1-diphosphate => Diphosphate + 1-(5-Phosphoribosyl)-ATP | cytosol | 2.4.2.17 | 1005530.3.2598_1.peg | -
phosphoribosyl-ATP pyrophosphatase | H2O + 1-(5-Phosphoribosyl)-ATP => H+ + Diphosphate + 1-(5-Phosphoribosyl)-AMP | cytosol | 3.6.1.31 | 1005530.3.2605_5_4.peg | -
phosphoribosyl-AMP cyclohydrolase | H2O + 1-(5-Phosphoribosyl)-AMP => 1-(5-Phosphoribosyl)-5-[(5-phosphoribosylamino)methylideneamino]imidazole-4-carboxamide | cytosol | 3.5.4.19 | 1005530.3.2605_5_4.peg | -
1-(5-phosphoribosyl)-5-[(5-phosphoribosylamino)methylideneamino)imidazole-4-carboxamide isomerase | 1-(5-Phosphoribosyl)-5-[(5-phosphoribosylamino)methylideneamino]imidazole-4-carboxamide <=> 5-[(5-phospho-1-deoxyribulos-1-ylamino)methylideneamino]-1-(5-phosphoribosyl)imidazole-4-carboxamide | cytosol | 5.3.1.16 | 1005530.3.2603_6.peg | -
Imidazole-glycerol-3-phosphate synthase | L-glutamine + 5-[(5-phospho-1-deoxyribulos-1-ylamino)methylideneamino]-1-(5-phosphoribosyl)imidazole-4-carboxamide => 5-Amino-1-(5-Phospho-D-ribosyl)imidazole-4-carboxamide + D-erythro-1-(Imidazol-4-yl)glycerol 3-phosphate + L-glutamate + H+ | cytosol | 2.4.2.- | 1005530.3.2602_7.peg | -
imidazoleglycerol-phosphate dehydratase | D-erythro-1-(Imidazol-4-yl)glycerol 3-phosphate => H2O + 3-(Imidazol-4-yl)-2-oxopropyl phosphate | cytosol | 4.2.1.19 | 1005530.3.2601_11_8.peg | -
Histidinol-phosphate aminotransferase (EC 2.6.1.9) | 2-Oxoglutarate + L-Histidinol phosphate <=> L-glutamate + 3-(Imidazol-4-yl)-2-oxopropyl phosphate | cytosol | 2.6.1.9 | 1005530.3.2600_9.peg | -
formimidoylglutamase | N-Formimidoyl-L-glutamate + H2O + H+ => Formamide + L-glutamate | cytosol | 3.5.3.8 | ECEC4402_RS26705 | -
histidinol-phosphatase | H2O + L-Histidinol phosphate => L-Histidinol + phosphate | cytosol | 3.1.3.15 | 1005530.3.2601_11_8.peg | -
histidinol dehydrogenase | H2O + L-Histidinol + 2 NAD+ => 3 H+ + L-histidine + 2 NADH | cytosol | 1.1.1.23 | 1005530.3.2599_15.peg | -
Histidase | L-histidine => Ammonium + Urocanate | cytosol | 4.3.1.3 | WP_001301840.1 or ECEC4402_RS30335 | -
Histidine Decarboxylase | H+ + L-histidine => CO2 + Histamine | cytosol | 4.1.1.22, 4.1.1.28 | WP_001005582.1 or ECEC4402_RS26460 | -
L-histidinol:NAD+ oxidoreductase | L-Histidinol + NAD+ <=> H+ + L-Histidinal + NADH | cytosol | - | (ECEC4402_RS14930 or WP_001302028.1) or (WP_001302028.1 or ECEC4402_RS14930) | -
L-histidinal:NAD+ oxidoreductase | H2O + L-Histidinal + NAD+ => 2 H+ + L-histidine + NADH | cytosol | - | (ECEC4402_RS14930 or WP_001302028.1) or (ECEC4402_RS14930 or WP_001302028.1) | -
Imidazole Acetaldeyde Dehydrogenase | H2O + imidazole-4-acetaldehyde + NAD+ => 2 H+ + imidazol-4-ylacetate + NADH | cytosol | 1.2.1.3 | WP_001301920.1 or WP_001075666.1 or WP_000115947.1 or WP_000048659.1 or WP_000153502.1 | -
iad[c] amidohydrolase | H2O + Indole-3-acetamide => indole-3-acetate + Ammonium | cytosol | 3.5.1.4 | ECEC4402_RS01965 | -
N-Formyl-L-aspartate amidohydrolase | H2O + N-Formyl-L-aspartate <=> L-aspartate + Formate | cytosol | - | ECEC4402_RS13000 | -

Genes: 1005530.3.2598_1.peg, ECEC4402_RS26705, WP_001301840.1, ECEC4402_RS30335, WP_001005582.1, ECEC4402_RS26460, 1005530.3.2599_15.peg, ECEC4402_RS14930, WP_001302028.1, 1005530.3.2601_11_8.peg, 1005530.3.2600_9.peg, 1005530.3.2602_7.peg, WP_001301920.1, WP_001075666.1, WP_000115947.1, WP_000048659.1, WP_000153502.1, ECEC4402_RS01965, ECEC4402_RS13000, 1005530.3.2605_5_4.peg, 1005530.3.2603_6.peg

Subsystem: Histidine metabolism